Organism: Escherichia coli
Category: Metabolic

Summary:
Phospholipids are membrane components in E. coli. The major phospholipids of E. coli are phosphatidylethanolamine, phosphatidylglycerol and cardiolipin. All phospholipids contain sn-glycerol-3-phosphate esterified with fatty acids at the sn-1 and sn-2 positions. The reaction starts from a glycerone phosphate (dihydroxyacetone phosphate) produced in glycolysis. The glycerone phosphate is transformed to a sn-glycerol 3-phosphate (glycerol 3 phosphate) by NADPH driven glycerol-3-phosphate dehydrogenase. Sn-glycerol 3-phosphate is transformed to a 1-acyl-sn-glycerol 3-phosphate(1-oleyl-2-lyso-phosphatidate , 1-palmitoylglycerol 3-phosphate , 1-stearoyl-sn-glycerol 3-phosphate). This can be achieve by a sn-glycerol-3-phosphate 1-0-acyltransferase that interacts either with a long-chain acyl-CoA or with an acyl-[acp]. The 1-acyl-sn-glycerol 3-phosphate is transformed into a 1,2-diacyl-sn-glycerol 3-phosphate through a 1-acylglycerol-3-phosphate O-acyltransferase. This compound is then converted into a CPD-diacylglycerol through a CTP (phosphatidate cytididyltransferase. CPD-diacylglycerol can be transformed either to a L-1-phosphatidylserine or a L-1-phosphatidylglycerol-phosphate through a phosphatidylserine synthase or a phosphatidylglycerophosphate synthase respectively. The L-1-phosphatidylserine transforms into L-1-phosphatidylethanolamine through a phosphatidylserine decarboxylase, o the other hand L-1-phosphatidylglycerol-phosphate gets transformed into a L-1-phosphatidyl-glycerol through a phosphatidylglycerophosphatase. These 2 products combines produce a cardiolipin and a ethanolamine. The L-1 phosphatidyl-glycerol can also interact with cardiolipin synthase resulting in a glycerol and a cardiolipin.

Reactions among these elements:
1. Dihydroxyacetone phosphate + Hydrogen Ion + NADPH => NADP + Glycerol 3-phosphate; catalysed by glycerol-3-phosphate dehydrogenase (aerobic) (gpsA)
2. Decanoyl-CoA + Glycerol 3-phosphate => Coenzyme A + LysoPA(10:0/0:0); catalysed by Glycerol-3-phosphate acyltransferase, glycerol-3-phosphate acyltransferase (plsB)

Proteins:
Glycerol-3-phosphate dehydrogenase [NAD(P)+] (gpsA, P0A6S7); Glycerol-3-phosphate acyltransferase (plsB, P0A7A7)

Metabolites:
Decanoyl-CoA; Dihydroxyacetone phosphate; Glycerol 3-phosphate; LysoPA(10:0/0:0); NADP; NADPH

References:
PMID 26443744

Pathway: Phospholipid Biosynthesis CL(10:0/18:1(11Z)/18:1(11Z)/26:0) (PW757263)